Nucleotide Salvage Pathway in an organism or community that the file does not name
Subsystem of BC07_35 (blhansen/GEM_method_review), a genome-scale metabolic model of an organism or community that the file does not name. It holds 8 reactions and 22 genes.
The model file names no subsystems; reactions are grouped by the subsystem or pathway that their identifiers have in BiGG, VMH, KEGG or MetaCyc, so a group may be only a fragment of its pathway.

- ATP(4-) => 3',5'-cyclic AMP(1-) + diphosphate(3-) in the cytoplasm. adenylate cyclase (EC 4.6.1.1), encoded by HGNC:21285 or HGNC:232 or HGNC:233 or HGNC:234 or HGNC:235 or HGNC:236 or HGNC:237 or HGNC:238 or HGNC:239 or HGNC:240.
- ADP-D-ribose(2-) + H2O => AMP(2-) + 2 H+ + alpha-D-ribofuranose 5-phosphate in the cytoplasm. ADPribose diphosphatase (EC 3.6.1.13), encoded by HGNC:8052.
- AMP(2-) + GTP(4-) <=> ADP(3-) + GDP(3-) in the cytoplasm. adentylate kinase (GTP) (EC 2.7.4.10, 2.7.4.4), encoded by HGNC:365.
- thioredoxin + UDP(3-) => dUDP(3-) + H2O + thioredoxin disulfide in the cytoplasm. ribonucleoside-diphosphate reductase (UDP) (EC 1.17.4.1), encoded by (HGNC:10451 and HGNC:10452) or HGNC:17296.
- ATP(4-) + thymidine => ADP(3-) + dTMP(2-) + H+ in the cytoplasm. thymidine kinase (ATP:thymidine) (EC 2.7.1.145, 2.7.1.21), encoded by HGNC:11830 or HGNC:11831.
- ATP(4-) + dTMP(2-) => ADP(3-) + dTDP(3-) in the cytoplasm. dTMP kinase (EC 2.7.4.12, 2.7.4.13, 2.7.4.9), encoded by HGNC:3061.
- phosphate + thymidine <=> 2-deoxy-D-ribofuranose 1-phosphate(2-) + thymine in the cytoplasm. thymidine phosphorylase (EC 2.4.2.2, 2.4.2.4), encoded by HGNC:3148.
- ATP(4-) + uridine => ADP(3-) + H+ + UMP(2-) in the cytoplasm. uridine kinase (ATP:Uridine) (EC 2.7.1.213, 2.7.1.48), encoded by HGNC:12562 or HGNC:14859 or HGNC:15938.